# Homologous recombination - Bibersteinia trehalosi USDA-ARS-USMARC-190
KEGG pathway btra03440
Organism: Bibersteinia trehalosi USDA-ARS-USMARC-190 (Prokaryotes > Bacteria > other Gammaproteobacteria > Bibersteinia)
Genes are placed on KEGG's reference pathway by orthology. The organism may not use every step.
Class: Genetic Information Processing > Replication and repair

Homologous recombination (HR) is essential for the accurate repair of DNA double-strand breaks (DSBs), potentially lethal lesions. HR takes place in the late S-G2 phase of the cell cycle and involves the generation of a single-stranded region of DNA, followed by strand invasion, formation of a Holliday junction, DNA synthesis using the intact strand as a template, branch migration and resolution. It is investigated that RecA/Rad51 family proteins play a central role. The breast cancer susceptibility protein Brca2 and the RecQ helicase BLM (Bloom syndrome mutated) are tumor suppressors that maintain genome integrity, at least in part, through HR.

Genes:
F544_10540: Single-stranded-DNA-specific exonuclease recJ [K07462; EC 3.1.-.-]
F544_10770: Single-stranded DNA-binding protein [K03111]
F544_2410: Single-stranded DNA-binding protein [K03111]
F544_21440: DNA replication and repair protein recF [K03629]
F544_9590: DNA repair protein recO [K03584]
F544_5500: Recombination protein recR [K06187]
F544_17650: Protein RecA [K03553]
F544_12860: DNA polymerase I (POL I) [K02335; EC 2.7.7.7]
F544_7550: Holliday junction DNA helicase motor protein [K03550]
F544_7540: Holliday junction ATP-dependent DNA helicase RuvB [K03551; EC 5.6.2.4]
F544_14040: Crossover junction endodeoxyribonuclease RuvC [K01159; EC 3.1.21.10]
F544_21580: ATP-dependent DNA helicase recG [K03655; EC 5.6.2.4]
F544_16530: Exodeoxyribonuclease V beta chain [K03582; EC 3.1.11.5]
F544_1870: Exodeoxyribonuclease V, gamma subunit [K03583; EC 3.1.11.5]
F544_15590: Exodeoxyribonuclease V, alpha subunit [K03581; EC 3.1.11.5]
F544_16360: DNA polymerase III subunit alpha [K02337; EC 2.7.7.7]
F544_21450: DNA polymerase III subunit beta [K02338; EC 2.7.7.7]
F544_12490: DNA polymerase III subunits gamma and tau [K02343; EC 2.7.7.7]
F544_15950: DNA polymerase III subunit delta [K02340; EC 2.7.7.7]
F544_2180: DNA polymerase III subunit delta [K02341; EC 2.7.7.7]
F544_4900: DNA polymerase III, epsilon subunit [K02342; EC 2.7.7.7]
F544_4420: DNA polymerase III subunit chi [K02339; EC 2.7.7.7]
F544_7720: DNA polymerase III psi subunit protein [K02344; EC 2.7.7.7]
F544_6560: Primosomal protein N' [K04066; EC 5.6.2.4]
F544_8500: Primosomal replication protein n [K02686]
